Recon3D_copy (cdanielmachado/fluxbound): Fatty acid elongation
Organism: Homo sapiens
23 reactions and 8 genes.
The model file names no subsystems; reactions are grouped by the subsystem or pathway that their identifiers have in BiGG, VMH, KEGG or MetaCyc, so a group may be only a fragment of its pathway.

reaction | equation | compartment | EC | gene rule | PMID
DESAT18_10: Fatty acyl-CoA desaturase (n-C18:2CoA -> n-C18:3CoA) | H+ + Alpha-Linolenoyl-CoA + NADH + O2 => 2 H2O + NAD+ + Stearidonyl coenzyme A | cytosol | - | FADS2 | -
FAEL184: Fatty-acyl-CoA elongation (n-C20:4CoA) | 5 H+ + Malonyl CoA + 4 NADPH + O2 + Stearidonyl coenzyme A => CO2 + CoA + Eicosatetranoyl coenzyme A + 3 H2O + 4 NADP+ | cytosol | - | ELOVL4 or ELOVL6 or ELOVL5 or ELOVL2 | -
DESAT20_2: Fatty acyl-CoA desaturase (n-C20:4CoA -> n-C20:5CoA) | Eicosatetranoyl coenzyme A + H+ + NADH + O2 => 2 H2O + NAD+ + Timnodonyl coenzyme A | cytosol | - | FADS1 | -
FAEL205: Fatty-acyl-CoA elongation (n-C20:5CoA) | 5 H+ + Malonyl CoA + 4 NADPH + O2 + Timnodonyl coenzyme A => Clupanodonyl CoA + CO2 + CoA + 3 H2O + 4 NADP+ | cytosol | - | ELOVL4 or ELOVL6 or ELOVL5 or ELOVL2 | -
DESAT22_2p: Fatty acyl-CoA desaturase (n-C22:5CoA -> n-C22:6CoA) | Clupanodonyl CoA + H+ + NADH + O2 => Cervonyl coenzyme A + 2 H2O + NAD+ | peroxisome/glyoxysome | - | - | -
DESAT24_1: Fatty acyl-CoA desaturase (n-C24:5CoA -> n-C24:6CoA) | H+ + NADH + O2 + Tetracosapentaenoyl coenzyme A, n-3 => 2 H2O + NAD+ + Tetracosahexaenoyl coenzyme A | cytosol | - | FADS2 | -
KAS8: B-ketoacyl synthetase (palmitate, n-C16:0) | Acetyl-CoA + 20 H+ + 7 Malonyl CoA + 14 NADPH => 7 CO2 + 8 CoA + 6 H2O + Hexadecanoate (n-C16:0) + 14 NADP+ | cytosol | 2.3.1.85, 2.3.1.41 | FASN or (FASN and ELOVL2 and ELOVL5 and ELOVL6) | -
DESAT18_9: Linoleoyl-CoA, hydrogen-donor:oxygen oxidoreductase | H+ + Linoleic coenzyme A + NADH + O2 => 2 H2O + Gamma-linolenoyl-CoA + NAD+ | cytosol | - | FADS2 or FADS1 | -
FAEL183: Fatty-acyl-CoA elongation (n-C18:3CoA) | 5 H+ + Gamma-linolenoyl-CoA + Malonyl CoA + 4 NADPH + O2 => CO2 + CoA + Dihomo-gamma-linolenyl coenzyme A + 3 H2O + 4 NADP+ | cytosol | - | ELOVL4 or ELOVL6 or ELOVL5 or ELOVL2 | -
DESAT20_1: Fatty acyl-CoA desaturase (n-C20:3CoA -> n-C20:4CoA) | Dihomo-gamma-linolenyl coenzyme A + H+ + NADH + O2 => C20:4-CoA + 2 H2O + NAD+ | cytosol | - | FADS1 | -
FAEL204: Fatty-acyl-CoA elongation (n-C20:4CoA) | C20:4-CoA + 5 H+ + Malonyl CoA + 4 NADPH + O2 => Adrenyl coenzyme A + CO2 + CoA + 3 H2O + 4 NADP+ | cytosol | - | ELOVL4 or ELOVL6 or ELOVL5 or ELOVL2 | -
DESAT22_1p: Fatty acyl-CoA desaturase (n-C22:4CoA -> n-C22:5CoA) | Adrenyl coenzyme A + H+ + NADH + O2 => Docosa-4,7,10,13,16-pentaenoyl coenzyme A + 2 H2O + NAD+ | peroxisome/glyoxysome | - | - | -
FAS80COA_L: Fatty acyl CoA synthase  n C80CoA   lumped reaction | Acetyl-CoA + 9 H+ + 3 Malonyl CoA + 6 NADPH => 3 CO2 + 3 CoA + 3 H2O + 6 NADP+ + Octanoyl-CoA (n-C8:0CoA) | cytosol | 2.3.1.86 | FASN | -
FAS100COA: Fatty acyl CoA synthase  n C100CoA | 3 H+ + Malonyl CoA + 2 NADPH + Octanoyl-CoA (n-C8:0CoA) => CO2 + CoA + Decanoyl-CoA (n-C10:0CoA) + H2O + 2 NADP+ | cytosol | 2.3.1.86 | FASN or (FASN and ELOVL2 and ELOVL5 and ELOVL6) | -
FAS120COA: Fatty acyl CoA synthase  n C120CoA | Decanoyl-CoA (n-C10:0CoA) + 3 H+ + Malonyl CoA + 2 NADPH => CO2 + CoA + Dodecanoyl-CoA (n-C12:0CoA) + H2O + 2 NADP+ | cytosol | 2.3.1.86 | FASN or (FASN and ELOVL2 and ELOVL5 and ELOVL6) | -
FAS140COA: Fatty acyl CoA synthase  n C140CoA | Dodecanoyl-CoA (n-C12:0CoA) + 3 H+ + Malonyl CoA + 2 NADPH => CO2 + CoA + H2O + 2 NADP+ + Tetradecanoyl-CoA (n-C14:0CoA) | cytosol | 2.3.1.86 | FASN or (FASN and ELOVL2 and ELOVL5 and ELOVL6) | -
FAS160COA: Fatty acyl CoA synthase  n C160CoA | 3 H+ + Malonyl CoA + 2 NADPH + Tetradecanoyl-CoA (n-C14:0CoA) => CO2 + CoA + H2O + 2 NADP+ + Palmitoyl-CoA (n-C16:0CoA) | cytosol | 2.3.1.86 | FASN or (FASN and ELOVL2 and ELOVL5 and ELOVL6) | -
DESAT16_2: Palmitoyl-CoA desaturase (n-C16:0CoA -> n-C16:1CoA) | H+ + NADH + O2 + Palmitoyl-CoA (n-C16:0CoA) => 2 H2O + Hexadecenoyl-CoA (n-C16:1CoA) + NAD+ | cytosol | - | SCD | -
FAS180COA: Fatty acyl CoA synthase  n C180CoA | 3 H+ + Malonyl CoA + 2 NADPH + Palmitoyl-CoA (n-C16:0CoA) => CO2 + CoA + H2O + 2 NADP+ + Stearoyl-CoA (n-C18:0CoA) | cytosol | 2.3.1.86 | FASN or (FASN and ELOVL2 and ELOVL5 and ELOVL6) | -
DESAT18_3: Stearoyl-CoA desaturase (n-C18:0CoA -> n-C18:1CoA) | H+ + NADH + O2 + Stearoyl-CoA (n-C18:0CoA) => 2 H2O + NAD+ + Octadecenoyl-CoA (n-C18:1CoA) | cytosol | - | SCD | -
DESAT18_6: Fatty acyl-CoA desaturase (n-C18:1CoA -> n-C18:2CoA) | H+ + NADH + O2 + Octadecenoyl-CoA (n-C18:1CoA) => 2 H2O + Linoelaidyl coenzyme A + NAD+ | cytosol | - | FADS2 | -
DESAT18_5: Stearoyl-CoA desaturase (n-C18:0CoA -> n-C18:1CoA) | H+ + NADH + O2 + Stearoyl-CoA (n-C18:0CoA) => 2 H2O + NAD+ + Trans-Octadec-2-enoyl-CoA | cytosol | - | SCD | -
DESAT18_8: Fatty acyl-CoA desaturase (n-C18:1CoA -> n-C18:2CoA) | H+ + NADH + O2 + Trans-Octadec-2-enoyl-CoA => 2 H2O + Linoelaidyl coenzyme A + NAD+ | cytosol | - | FADS2 | -

Genes: FADS2, ELOVL4, ELOVL6, ELOVL5, ELOVL2, FASN, SCD, FADS1